A KEGG organism pathway
Organism: Sutcliffiella horikoshii (Prokaryotes > Bacteria > Bacilli > Sutcliffiella)
The steps and any description are KEGG's general ones. This genome's genes are matched to them by orthology.

[Reaction sequence 1]
1. Pyruvate => (S)-2-Acetolactate. (S)-2-Acetolactate + CO2 <=> 2 Pyruvate (R00226, EC 2.2.1.6). Catalysed by acetolactate synthase I/II/III large subunit: B4U37_08640; acetolactate synthase I/III small subunit: B4U37_08645.
2. (S)-2-Acetolactate <=> 3-Hydroxy-3-methyl-2-oxobutanoic acid (R05071, EC 1.1.1.86). Catalysed by ketol-acid reductoisomerase: B4U37_08650.
3. 3-Hydroxy-3-methyl-2-oxobutanoic acid => (R)-2,3-Dihydroxy-3-methylbutanoate. (R)-2,3-Dihydroxy-3-methylbutanoate + NADP+ <=> 3-Hydroxy-3-methyl-2-oxobutanoic acid + NADPH + H+ (R04440, EC 1.1.1.86). Catalysed by ketol-acid reductoisomerase: B4U37_08650.
* Alternative to steps 2-3: (S)-2-Acetolactate => (R)-2,3-Dihydroxy-3-methylbutanoate. (R)-2,3-Dihydroxy-3-methylbutanoate + NADP+ <=> (S)-2-Acetolactate + NADPH + H+ (R04439, EC 1.1.1.86). Catalysed by ketol-acid reductoisomerase: B4U37_08650.
4. (R)-2,3-Dihydroxy-3-methylbutanoate => 3-Methyl-2-oxobutanoic acid. (R)-2,3-Dihydroxy-3-methylbutanoate <=> 3-Methyl-2-oxobutanoic acid + H2O (R04441, EC 4.2.1.9). Catalysed by dihydroxy-acid dehydratase: B4U37_08635.
5. 3-Methyl-2-oxobutanoic acid <=> L-Valine. L-Valine + 2-Oxoglutarate <=> 3-Methyl-2-oxobutanoic acid + L-Glutamate (R01214, EC 2.6.1.42). Catalysed by branched-chain amino acid aminotransferase: B4U37_08630.
6. New starting compound: 2-Oxobutanoate => (S)-2-Aceto-2-hydroxybutanoate. Pyruvate + 2-Oxobutanoate <=> (S)-2-Aceto-2-hydroxybutanoate + CO2 (R08648, EC 2.2.1.6). Catalysed by acetolactate synthase I/II/III large subunit: B4U37_08640; acetolactate synthase I/III small subunit: B4U37_08645.
7. (S)-2-Aceto-2-hydroxybutanoate <=> (R)-3-Hydroxy-3-methyl-2-oxopentanoate (R05069, EC 1.1.1.86). Catalysed by ketol-acid reductoisomerase: B4U37_08650.
8. (R)-3-Hydroxy-3-methyl-2-oxopentanoate => (R)-2,3-Dihydroxy-3-methylpentanoate. (R)-2,3-Dihydroxy-3-methylpentanoate + NADP+ <=> (R)-3-Hydroxy-3-methyl-2-oxopentanoate + NADPH + H+ (R05068, EC 1.1.1.86). Catalysed by ketol-acid reductoisomerase: B4U37_08650.
9. (R)-2,3-Dihydroxy-3-methylpentanoate => (S)-3-Methyl-2-oxopentanoic acid. (R)-2,3-Dihydroxy-3-methylpentanoate <=> (S)-3-Methyl-2-oxopentanoic acid + H2O (R05070, EC 4.2.1.9). Catalysed by dihydroxy-acid dehydratase: B4U37_08635.
10. (S)-3-Methyl-2-oxopentanoic acid <=> L-Isoleucine. L-Isoleucine + 2-Oxoglutarate <=> (S)-3-Methyl-2-oxopentanoic acid + L-Glutamate (R02199, EC 2.6.1.42). Catalysed by branched-chain amino acid aminotransferase: B4U37_08630.

[Reaction sequence 2]
1. L-Aspartate => 4-Phospho-L-aspartate. ATP + L-Aspartate <=> ADP + 4-Phospho-L-aspartate (R00480, EC 2.7.2.4). Catalysed by aspartate kinase: B4U37_10230, B4U37_16305.
2. 4-Phospho-L-aspartate => L-Aspartate 4-semialdehyde. L-Aspartate 4-semialdehyde + Orthophosphate + NADP+ <=> 4-Phospho-L-aspartate + NADPH + H+ (R02291, EC 1.2.1.11). Catalysed by aspartate-semialdehyde dehydrogenase: B4U37_10225.
3. L-Aspartate 4-semialdehyde => (2S,4S)-4-Hydroxy-2,3,4,5-tetrahydrodipicolinate. L-Aspartate 4-semialdehyde + Pyruvate <=> (2S,4S)-4-Hydroxy-2,3,4,5-tetrahydrodipicolinate + H2O (R10147, EC 4.3.3.7). Catalysed by 4-hydroxy-tetrahydrodipicolinate synthase: B4U37_10235.
4. (2S,4S)-4-Hydroxy-2,3,4,5-tetrahydrodipicolinate => 2,3,4,5-Tetrahydrodipicolinate. 2,3,4,5-Tetrahydrodipicolinate + NAD+ + H2O <=> (2S,4S)-4-Hydroxy-2,3,4,5-tetrahydrodipicolinate + NADH + H+ (R04198, EC 1.17.1.8). Catalysed by 4-hydroxy-tetrahydrodipicolinate reductase: B4U37_12680. Alternatively: 2,3,4,5-Tetrahydrodipicolinate + NADP+ + H2O <=> (2S,4S)-4-Hydroxy-2,3,4,5-tetrahydrodipicolinate + NADPH + H+ (R04199, EC 1.17.1.8). Catalysed by 4-hydroxy-tetrahydrodipicolinate reductase: B4U37_12680.
5. 2,3,4,5-Tetrahydrodipicolinate => N-Acetyl-L-2-amino-6-oxopimelate. 2,3,4,5-Tetrahydrodipicolinate + Acetyl-CoA + H2O <=> N-Acetyl-L-2-amino-6-oxopimelate + CoA (R04364, EC 2.3.1.89). Catalysed by tetrahydrodipicolinate N-acetyltransferase: B4U37_08980.
6. N-Acetyl-L-2-amino-6-oxopimelate => N6-Acetyl-LL-2,6-diaminoheptanedioate. N6-Acetyl-LL-2,6-diaminoheptanedioate + 2-Oxoglutarate <=> N-Acetyl-L-2-amino-6-oxopimelate + L-Glutamate (R04467, EC 2.6.1.-). Catalysed by aminotransferase: B4U37_08210.
7. N6-Acetyl-LL-2,6-diaminoheptanedioate => LL-2,6-Diaminoheptanedioate. N6-Acetyl-LL-2,6-diaminoheptanedioate + H2O <=> Acetate + LL-2,6-Diaminoheptanedioate (R02733, EC 3.5.1.47). Catalysed by N-acetyldiaminopimelate deacetylase: B4U37_08985.
8. LL-2,6-Diaminoheptanedioate <=> meso-2,6-Diaminoheptanedioate (R02735, EC 5.1.1.7). Catalysed by diaminopimelate epimerase: B4U37_18300.
9. meso-2,6-Diaminoheptanedioate => L-Lysine. meso-2,6-Diaminoheptanedioate <=> L-Lysine + CO2 (R00451, EC 4.1.1.20). Catalysed by diaminopimelate decarboxylase: B4U37_13185.

[Reaction sequence 3 (genes listed for only part of it)]
1. L-Aspartate => 4-Phospho-L-aspartate. Reaction R00480 (B4U37_10230, B4U37_16305), as in step 1 of reaction sequence 2.
2. 4-Phospho-L-aspartate => L-Aspartate 4-semialdehyde. Reaction R02291 (B4U37_10225), as in step 2 of reaction sequence 2.
3. L-Aspartate 4-semialdehyde => L-Homoserine. L-Homoserine + NAD+ <=> L-Aspartate 4-semialdehyde + NADH + H+ (R01773, EC 1.1.1.3). Catalysed by homoserine dehydrogenase: B4U37_07905, B4U37_18345. Alternatively: L-Homoserine + NADP+ <=> L-Aspartate 4-semialdehyde + NADPH + H+ (R01775, EC 1.1.1.3). Catalysed by homoserine dehydrogenase: B4U37_07905, B4U37_18345.
4. L-Homoserine => O-Succinyl-L-homoserine. Succinyl-CoA + L-Homoserine <=> CoA + O-Succinyl-L-homoserine (R01777, EC 2.3.1.46). Catalysed by homoserine O-acetyltransferase/O-succinyltransferase: B4U37_07900.
5. O-Succinyl-L-homoserine => L-Cystathionine. O-Succinyl-L-homoserine + L-Cysteine <=> L-Cystathionine + Succinate (R03260, EC 2.5.1.48). Catalysed by cystathionine gamma-synthase: B4U37_01245.
6. From the product of step 3: L-Homoserine => O-Phospho-L-homoserine. ATP + L-Homoserine <=> ADP + O-Phospho-L-homoserine (R01771, EC 2.7.1.39). Catalysed by homoserine kinase: B4U37_18335.
7. O-Phospho-L-homoserine => L-Cystathionine. Reaction R13363. No gene is listed for this step.
8. L-Cystathionine => L-Homocysteine. L-Cystathionine + H2O <=> L-Homocysteine + Ammonia + Pyruvate (R01286, EC 4.4.1.13). Catalysed by cysteine-S-conjugate beta-lyase: B4U37_01240; cysteine-S-conjugate beta-lyase: B4U37_02515, B4U37_18065.
9. L-Homocysteine => L-Methionine. 5-Methyltetrahydrofolate + L-Homocysteine <=> Tetrahydrofolate + L-Methionine (R00946, EC 2.1.1.13). Catalysed by 5-methyltetrahydrofolate--homocysteine methyltransferase: B4U37_01230; methionine synthase / methylenetetrahydrofolate reductase (NADH): B4U37_01235.

[Reaction sequence 4]
1. Phosphoenolpyruvate + D-Erythrose 4-phosphate => 2-Dehydro-3-deoxy-D-arabino-heptonate 7-phosphate. Phosphoenolpyruvate + D-Erythrose 4-phosphate + H2O <=> 2-Dehydro-3-deoxy-D-arabino-heptonate 7-phosphate + Orthophosphate (R01826, EC 2.5.1.54). Catalysed by 3-deoxy-7-phosphoheptulonate synthase / chorismate mutase: B4U37_17020.
2. 2-Dehydro-3-deoxy-D-arabino-heptonate 7-phosphate => 3-Dehydroquinate. 2-Dehydro-3-deoxy-D-arabino-heptonate 7-phosphate <=> 3-Dehydroquinate + Orthophosphate (R03083, EC 4.2.3.4). Catalysed by 3-dehydroquinate synthase: B4U37_12800.
3. 3-Dehydroquinate => 3-Dehydroshikimate. 3-Dehydroquinate <=> 3-Dehydroshikimate + H2O (R03084, EC 4.2.1.10). Catalysed by 3-dehydroquinate dehydratase II: B4U37_14550.
4. 3-Dehydroshikimate => Shikimate. Shikimate + NADP+ <=> 3-Dehydroshikimate + NADPH + H+ (R02413, EC 1.1.1.25). Catalysed by shikimate dehydrogenase: B4U37_15460.
5. Shikimate => Shikimate 3-phosphate. ATP + Shikimate <=> ADP + Shikimate 3-phosphate (R02412, EC 2.7.1.71). Catalysed by shikimate kinase: B4U37_14720.
6. Shikimate 3-phosphate => 5-O-(1-Carboxyvinyl)-3-phosphoshikimate. Phosphoenolpyruvate + Shikimate 3-phosphate <=> Orthophosphate + 5-O-(1-Carboxyvinyl)-3-phosphoshikimate (R03460, EC 2.5.1.19). Catalysed by 3-phosphoshikimate 1-carboxyvinyltransferase: B4U37_12750.
7. 5-O-(1-Carboxyvinyl)-3-phosphoshikimate => Chorismate. 5-O-(1-Carboxyvinyl)-3-phosphoshikimate <=> Chorismate + Orthophosphate (R01714, EC 4.2.3.5). Catalysed by chorismate synthase: B4U37_12805.

[Reaction sequence 5]
1. Glycerone phosphate <=> D-Glyceraldehyde 3-phosphate. D-Glyceraldehyde 3-phosphate <=> Glycerone phosphate (R01015, EC 5.3.1.1). Catalysed by triosephosphate isomerase (TIM): B4U37_18870, B4U37_21075.
2. D-Glyceraldehyde 3-phosphate <=> 3-Phospho-D-glyceroyl phosphate. D-Glyceraldehyde 3-phosphate + Orthophosphate + NAD+ <=> 3-Phospho-D-glyceroyl phosphate + NADH + H+ (R01061, EC 1.2.1.12, 1.2.1.59). Catalysed by glyceraldehyde 3-phosphate dehydrogenase (phosphorylating): B4U37_18880; glyceraldehyde-3-phosphate dehydrogenase (NAD(P)+) (phosphorylating): B4U37_16550. Alternatively: D-Glyceraldehyde 3-phosphate + Orthophosphate + NADP+ <=> 3-Phospho-D-glyceroyl phosphate + NADPH + H+ (R01063, EC 1.2.1.59). Catalysed by glyceraldehyde-3-phosphate dehydrogenase (NAD(P)+) (phosphorylating): B4U37_16550.
3. 3-Phospho-D-glyceroyl phosphate <=> 3-Phospho-D-glycerate. ATP + 3-Phospho-D-glycerate <=> ADP + 3-Phospho-D-glyceroyl phosphate (R01512, EC 2.7.2.3). Catalysed by phosphoglycerate kinase: B4U37_18875.
4. 3-Phospho-D-glycerate <=> 2-Phospho-D-glycerate. 2-Phospho-D-glycerate <=> 3-Phospho-D-glycerate (R01518, EC 5.4.2.11, 5.4.2.12). Catalysed by 2,3-bisphosphoglycerate-dependent phosphoglycerate mutase: B4U37_02880, B4U37_04820, B4U37_18070; 2,3-bisphosphoglycerate-independent phosphoglycerate mutase: B4U37_18865; 2,3-bisphosphoglycerate-dependent phosphoglycerate mutase: B4U37_10775.
5. 2-Phospho-D-glycerate <=> Phosphoenolpyruvate. 2-Phospho-D-glycerate <=> Phosphoenolpyruvate + H2O (R00658, EC 4.2.1.11). Catalysed by enolase 1/2/3: B4U37_18860.
6. Phosphoenolpyruvate => Pyruvate. ATP + Pyruvate <=> ADP + Phosphoenolpyruvate (R00200, EC 2.7.1.40). Catalysed by pyruvate kinase: B4U37_16740.

[Reaction sequence 6]
1. L-Glutamate => N-Acetyl-L-glutamate. Acetyl-CoA + L-Glutamate <=> CoA + N-Acetyl-L-glutamate (R00259, EC 2.3.1.1). Catalysed by glutamate N-acetyltransferase / amino-acid N-acetyltransferase: B4U37_11340.
2. N-Acetyl-L-glutamate => N-Acetyl-L-glutamate 5-phosphate. ATP + N-Acetyl-L-glutamate <=> ADP + N-Acetyl-L-glutamate 5-phosphate (R02649, EC 2.7.2.8). Catalysed by acetylglutamate kinase: B4U37_11335.
3. N-Acetyl-L-glutamate 5-phosphate => N-Acetyl-L-glutamate 5-semialdehyde. N-Acetyl-L-glutamate 5-semialdehyde + Orthophosphate + NADP+ <=> N-Acetyl-L-glutamate 5-phosphate + NADPH + H+ (R03443, EC 1.2.1.38). Catalysed by N-acetyl-gamma-glutamyl-phosphate reductase: B4U37_11345.
4. N-Acetyl-L-glutamate 5-semialdehyde => N-Acetylornithine. N-Acetylornithine + 2-Oxoglutarate <=> N-Acetyl-L-glutamate 5-semialdehyde + L-Glutamate (R02283, EC 2.6.1.11). Catalysed by acetylornithine/N-succinyldiaminopimelate aminotransferase: B4U37_11330.
5. N-Acetylornithine => L-Ornithine. N-Acetylornithine + H2O <=> Acetate + L-Ornithine (R00669, EC 3.5.1.16). Catalysed by acetylornithine deacetylase: B4U37_11940. Alternatively: N-Acetylornithine + L-Glutamate <=> L-Ornithine + N-Acetyl-L-glutamate (R02282, EC 2.3.1.35). Catalysed by glutamate N-acetyltransferase / amino-acid N-acetyltransferase: B4U37_11340.

[Reaction sequence 7]
1. L-Methionine => S-Adenosyl-L-methionine. Orthophosphate + Diphosphate + S-Adenosyl-L-methionine <=> ATP + L-Methionine + H2O (R00177, EC 2.5.1.6). Catalysed by S-adenosylmethionine synthetase: B4U37_17410.
2. S-Adenosyl-L-methionine <=> S-Adenosyl-L-homocysteine (R10404, EC 2.1.1.-). Catalysed by putative AdoMet-dependent methyltransferase: B4U37_15550.
3. S-Adenosyl-L-homocysteine => S-Ribosyl-L-homocysteine. S-Adenosyl-L-homocysteine + H2O <=> S-Ribosyl-L-homocysteine + Adenine (R00194, EC 3.2.2.9). Catalysed by adenosylhomocysteine nucleosidase: B4U37_03590, B4U37_15545.
4. S-Ribosyl-L-homocysteine => L-Homocysteine. S-Ribosyl-L-homocysteine <=> (S)-4,5-Dihydroxypentane-2,3-dione + L-Homocysteine (R01291, EC 4.4.1.21). Catalysed by S-ribosylhomocysteine lyase: B4U37_17485.
5. L-Homocysteine => L-Cystathionine. O-Acetyl-L-serine + L-Homocysteine <=> L-Cystathionine + Acetate (R10305, EC 2.5.1.134). Catalysed by cystathionine beta-synthase (O-acetyl-L-serine): B4U37_15540.
6. L-Cystathionine => L-Cysteine. L-Cystathionine + H2O <=> L-Cysteine + Ammonia + 2-Oxobutanoate (R01001, EC 4.4.1.1). Catalysed by cystathionine gamma-lyase / homocysteine desulfhydrase: B4U37_15535.

[Reaction sequence 8]
1. D-Fructose 6-phosphate + D-Glyceraldehyde 3-phosphate <=> D-Erythrose 4-phosphate + D-Xylulose 5-phosphate (R01067, EC 2.2.1.1). Catalysed by transketolase: B4U37_10480.
2. D-Erythrose 4-phosphate + D-Fructose 6-phosphate <=> Sedoheptulose 7-phosphate + D-Glyceraldehyde 3-phosphate. Sedoheptulose 7-phosphate + D-Glyceraldehyde 3-phosphate <=> D-Erythrose 4-phosphate + D-Fructose 6-phosphate (R08575, EC 2.2.1.2). Catalysed by transaldolase: B4U37_20510.
3. Sedoheptulose 7-phosphate + D-Glyceraldehyde 3-phosphate <=> D-Ribose 5-phosphate + D-Xylulose 5-phosphate (R01641, EC 2.2.1.1). Catalysed by transketolase: B4U37_10480.
4. D-Xylulose 5-phosphate <=> D-Ribulose 5-phosphate. D-Ribulose 5-phosphate <=> D-Xylulose 5-phosphate (R01529, EC 5.1.3.1). Catalysed by ribulose-phosphate 3-epimerase: B4U37_09725.
5. D-Ribulose 5-phosphate <=> D-Ribose 5-phosphate. D-Ribose 5-phosphate <=> D-Ribulose 5-phosphate (R01056, EC 5.3.1.6). Catalysed by ribose 5-phosphate isomerase B: B4U37_20425, B4U37_21070.

[Reaction sequence 9]
1. D-Ribulose 5-phosphate + Formaldehyde <=> D-arabino-Hex-3-ulose 6-phosphate (R05338, EC 4.1.2.43). Catalysed by 3-hexulose-6-phosphate synthase: B4U37_02010.
2. D-arabino-Hex-3-ulose 6-phosphate <=> D-Fructose 6-phosphate (R05339, EC 5.3.1.27). Catalysed by 6-phospho-3-hexuloisomerase: B4U37_02005.
3. D-Fructose 6-phosphate <=> D-Fructose 1,6-bisphosphate. ATP + D-Fructose 6-phosphate <=> ADP + D-Fructose 1,6-bisphosphate (R00756, EC 2.7.1.11). Catalysed by 6-phosphofructokinase 1: B4U37_15095, B4U37_16745.
4. D-Fructose 1,6-bisphosphate <=> D-Glyceraldehyde 3-phosphate. D-Fructose 1,6-bisphosphate <=> Glycerone phosphate + D-Glyceraldehyde 3-phosphate (R01068, EC 4.1.2.13). Catalysed by fructose-bisphosphate aldolase, class II: B4U37_20515.

[Reaction sequence 10]
1. Oxaloacetate + Acetyl-CoA => Citrate. Citrate + CoA <=> Acetyl-CoA + H2O + Oxaloacetate (R00351, EC 2.3.3.1, 2.3.3.5). Catalysed by citrate synthase: B4U37_11250, B4U37_16615.
2. Citrate => Isocitrate. Citrate <=> cis-Aconitate + H2O (R01325, EC 4.2.1.3). Catalysed by aconitate hydratase: B4U37_10675. Then: Isocitrate <=> cis-Aconitate + H2O (R01900, EC 4.2.1.3). Catalysed by aconitate hydratase: B4U37_10675. Alternatively: Citrate <=> Isocitrate (R01324, EC 4.2.1.3). Catalysed by aconitate hydratase: B4U37_10675.
3. Isocitrate => 2-Oxoglutarate. Isocitrate + NADP+ <=> Oxalosuccinate + NADPH + H+ (R01899, EC 1.1.1.42). Catalysed by isocitrate dehydrogenase: B4U37_16610. Then: Oxalosuccinate <=> 2-Oxoglutarate + CO2 (R00268, EC 1.1.1.42). Catalysed by isocitrate dehydrogenase: B4U37_16610. Alternatively: Isocitrate + NADP+ <=> 2-Oxoglutarate + CO2 + NADPH + H+ (R00267, EC 1.1.1.42). Catalysed by isocitrate dehydrogenase: B4U37_16610.

[Reaction sequence 11]
1. L-Glutamate => L-Glutamyl 5-phosphate. ATP + L-Glutamate <=> ADP + L-Glutamyl 5-phosphate (R00239, EC 2.7.2.11). Catalysed by glutamate 5-kinase: B4U37_10555.
2. L-Glutamyl 5-phosphate => L-Glutamate 5-semialdehyde. L-Glutamate 5-semialdehyde + Orthophosphate + NADP+ <=> L-Glutamyl 5-phosphate + NADPH + H+ (R03313, EC 1.2.1.41). Catalysed by glutamate-5-semialdehyde dehydrogenase: B4U37_10560.
3. L-Glutamate 5-semialdehyde => (S)-1-Pyrroline-5-carboxylate. L-Glutamate 5-semialdehyde <=> (S)-1-Pyrroline-5-carboxylate + H2O (R03314). Non-enzymatic.
4. (S)-1-Pyrroline-5-carboxylate => L-Proline. L-Proline + NADP+ <=> (S)-1-Pyrroline-5-carboxylate + NADPH + H+ (R01251, EC 1.5.1.2). Catalysed by pyrroline-5-carboxylate reductase: B4U37_05635, B4U37_10550, B4U37_13800.

[Reaction sequence 12]
1. Carbamoyl phosphate + L-Ornithine => L-Citrulline. Carbamoyl phosphate + L-Ornithine <=> Orthophosphate + L-Citrulline (R01398, EC 2.1.3.3). Catalysed by ornithine carbamoyltransferase: B4U37_11315.
2. L-Citrulline + L-Aspartate => N-(L-Arginino)succinate. ATP + L-Citrulline + L-Aspartate <=> AMP + Diphosphate + N-(L-Arginino)succinate (R01954, EC 6.3.4.5). Catalysed by argininosuccinate synthase: B4U37_11310.
3. N-(L-Arginino)succinate => L-Arginine + Fumarate. N-(L-Arginino)succinate <=> Fumarate + L-Arginine (R01086, EC 4.3.2.1). Catalysed by argininosuccinate lyase: B4U37_11305.

[Reaction sequence 13]
1. L-Serine => O-Acetyl-L-serine. L-Serine + Acetyl-CoA <=> O-Acetyl-L-serine + CoA (R00586, EC 2.3.1.30). Catalysed by serine O-acetyltransferase: B4U37_00550.
2. O-Acetyl-L-serine + Hydrogen sulfide => L-Cysteine. O-Acetyl-L-serine + Hydrogen sulfide <=> L-Cysteine + Acetate (R00897, EC 2.5.1.47). Catalysed by cysteine synthase: B4U37_00425, B4U37_17165.

[Reaction sequence 14 (genes listed for only part of it)]
1. L-Aspartate => 4-Phospho-L-aspartate. Reaction R00480 (B4U37_10230, B4U37_16305), as in step 1 of reaction sequence 2.
2. 4-Phospho-L-aspartate => L-Aspartate 4-semialdehyde. Reaction R02291 (B4U37_10225), as in step 2 of reaction sequence 2.
3. L-Aspartate 4-semialdehyde => (2S,4S)-4-Hydroxy-2,3,4,5-tetrahydrodipicolinate. Reaction R10147 (B4U37_10235), as in step 3 of reaction sequence 2.
4. (2S,4S)-4-Hydroxy-2,3,4,5-tetrahydrodipicolinate => 2,3,4,5-Tetrahydrodipicolinate. Reaction R04198 (B4U37_12680), as in step 4 of reaction sequence 2. Alternatively: Reaction R04199 (B4U37_12680), as in step 4 of reaction sequence 2.
5. 2,3,4,5-Tetrahydrodipicolinate => N-Succinyl-2-L-amino-6-oxoheptanedioate. Reaction R04365. No gene is listed for this step.
6. N-Succinyl-2-L-amino-6-oxoheptanedioate => N-Succinyl-LL-2,6-diaminoheptanedioate. N-Succinyl-LL-2,6-diaminoheptanedioate + 2-Oxoglutarate <=> N-Succinyl-2-L-amino-6-oxoheptanedioate + L-Glutamate (R04475, EC 2.6.1.17). Catalysed by acetylornithine/N-succinyldiaminopimelate aminotransferase: B4U37_11330.
7. N-Succinyl-LL-2,6-diaminoheptanedioate => LL-2,6-Diaminoheptanedioate. N-Succinyl-LL-2,6-diaminoheptanedioate + H2O <=> Succinate + LL-2,6-Diaminoheptanedioate (R02734, EC 3.5.1.18). Catalysed by succinyl-diaminopimelate desuccinylase: B4U37_17175.
8. LL-2,6-Diaminoheptanedioate => meso-2,6-Diaminoheptanedioate. Reaction R02735 (B4U37_18300), as in step 8 of reaction sequence 2.
9. meso-2,6-Diaminoheptanedioate => L-Lysine. Reaction R00451 (B4U37_13185), as in step 9 of reaction sequence 2.

[Reaction sequence 15 (genes listed for only part of it)]
1. 5-Phospho-alpha-D-ribose 1-diphosphate => 1-(5-Phospho-D-ribosyl)-ATP. 1-(5-Phospho-D-ribosyl)-ATP + Diphosphate <=> ATP + 5-Phospho-alpha-D-ribose 1-diphosphate (R01071, EC 2.4.2.17). Catalysed by ATP phosphoribosyltransferase regulatory subunit: B4U37_18975.
2. 1-(5-Phospho-D-ribosyl)-ATP => Phosphoribosyl-AMP. 1-(5-Phospho-D-ribosyl)-ATP + H2O <=> Phosphoribosyl-AMP + Diphosphate (R04035, EC 3.6.1.31). Catalysed by phosphoribosyl-AMP cyclohydrolase / phosphoribosyl-ATP pyrophosphohydrolase: B4U37_18945.
3. Phosphoribosyl-AMP => 5-(5-Phospho-D-ribosylaminoformimino)-1-(5-phosphoribosyl)-imidazole-4-carboxamide. Phosphoribosyl-AMP + H2O <=> 5-(5-Phospho-D-ribosylaminoformimino)-1-(5-phosphoribosyl)-imidazole-4-carboxamide (R04037, EC 3.5.4.19). Catalysed by phosphoribosyl-AMP cyclohydrolase / phosphoribosyl-ATP pyrophosphohydrolase: B4U37_18945.
4. 5-(5-Phospho-D-ribosylaminoformimino)-1-(5-phosphoribosyl)-imidazole-4-carboxamide <=> N-(5'-Phospho-D-1'-ribulosylformimino)-5-amino-1-(5''-phospho-D-ribosyl)-4-imidazolecarboxamide (R04640, EC 5.3.1.16). Catalysed by phosphoribosylformimino-5-aminoimidazole carboxamide ribotide isomerase: B4U37_18955.
5. N-(5'-Phospho-D-1'-ribulosylformimino)-5-amino-1-(5''-phospho-D-ribosyl)-4-imidazolecarboxamide => D-erythro-1-(Imidazol-4-yl)glycerol 3-phosphate. N-(5'-Phospho-D-1'-ribulosylformimino)-5-amino-1-(5''-phospho-D-ribosyl)-4-imidazolecarboxamide + L-Glutamine <=> D-erythro-1-(Imidazol-4-yl)glycerol 3-phosphate + 1-(5'-Phosphoribosyl)-5-amino-4-imidazolecarboxamide + L-Glutamate (R04558, EC 4.3.2.10). Catalysed by imidazole glycerol-phosphate synthase subunit HisF: B4U37_18950; imidazole glycerol-phosphate synthase subunit HisH: B4U37_18960.
6. D-erythro-1-(Imidazol-4-yl)glycerol 3-phosphate => 3-(Imidazol-4-yl)-2-oxopropyl phosphate. D-erythro-1-(Imidazol-4-yl)glycerol 3-phosphate <=> 3-(Imidazol-4-yl)-2-oxopropyl phosphate + H2O (R03457, EC 4.2.1.19). Catalysed by imidazoleglycerol-phosphate dehydratase: B4U37_18965.
7. 3-(Imidazol-4-yl)-2-oxopropyl phosphate => L-Histidinol phosphate. L-Histidinol phosphate + 2-Oxoglutarate <=> 3-(Imidazol-4-yl)-2-oxopropyl phosphate + L-Glutamate (R03243, EC 2.6.1.9). Catalysed by histidinol-phosphate aminotransferase: B4U37_11695, B4U37_12760.
8. L-Histidinol phosphate => L-Histidinol. L-Histidinol phosphate + H2O <=> L-Histidinol + Orthophosphate (R03013, EC 3.1.3.15). Catalysed by histidinol-phosphatase (PHP family): B4U37_13025, B4U37_16925.
9. L-Histidinol => L-Histidinal. Reaction R03012. No gene is listed for this step.
10. L-Histidinal => L-Histidine. Reaction R01163. No gene is listed for this step.

[Reaction sequence 16]
1. Chorismate => Anthranilate. Chorismate + Ammonia <=> Anthranilate + Pyruvate + H2O (R00985, EC 4.1.3.27). Catalysed by anthranilate synthase component I: B4U37_12790. Alternatively: Chorismate + L-Glutamine <=> Anthranilate + Pyruvate + L-Glutamate (R00986, EC 4.1.3.27). Catalysed by anthranilate synthase component I: B4U37_12790.
2. Anthranilate => N-(5-Phospho-D-ribosyl)anthranilate. N-(5-Phospho-D-ribosyl)anthranilate + Diphosphate <=> Anthranilate + 5-Phospho-alpha-D-ribose 1-diphosphate (R01073, EC 2.4.2.18). Catalysed by anthranilate phosphoribosyltransferase: B4U37_12785.
3. N-(5-Phospho-D-ribosyl)anthranilate <=> 1-(2-Carboxyphenylamino)-1-deoxy-D-ribulose 5-phosphate (R03509, EC 5.3.1.24). Catalysed by phosphoribosylanthranilate isomerase: B4U37_12775.
4. 1-(2-Carboxyphenylamino)-1-deoxy-D-ribulose 5-phosphate => Indoleglycerol phosphate. 1-(2-Carboxyphenylamino)-1-deoxy-D-ribulose 5-phosphate <=> Indoleglycerol phosphate + CO2 + H2O (R03508, EC 4.1.1.48). Catalysed by indole-3-glycerol phosphate synthase: B4U37_12780.
5. Indoleglycerol phosphate => L-Tryptophan. L-Serine + Indoleglycerol phosphate <=> L-Tryptophan + D-Glyceraldehyde 3-phosphate + H2O (R02722, EC 4.2.1.20). Catalysed by tryptophan synthase alpha chain: B4U37_12765; tryptophan synthase beta chain: B4U37_12770.

[Reaction sequence 17]
1. Chorismate <=> Prephenate (R01715, EC 5.4.99.5). Catalysed by chorismate mutase: B4U37_12795; chorismate mutase: B4U37_15925; 3-deoxy-7-phosphoheptulonate synthase / chorismate mutase: B4U37_17020.
2. Prephenate => Phenylpyruvate. Prephenate <=> Phenylpyruvate + H2O + CO2 (R01373, EC 4.2.1.51). Catalysed by prephenate dehydratase: B4U37_15920.
3. Phenylpyruvate => L-Phenylalanine. L-Phenylalanine + 2-Oxoglutarate <=> Phenylpyruvate + L-Glutamate (R00694, EC 2.6.1.1, 2.6.1.9). Catalysed by aspartate aminotransferase: B4U37_12620; histidinol-phosphate aminotransferase: B4U37_11695, B4U37_12760.

[Reaction sequence 18]
1. Chorismate => Prephenate. Reaction R01715 (B4U37_12795, B4U37_15925, B4U37_17020), as in step 1 of reaction sequence 17.
2. Prephenate => 3-(4-Hydroxyphenyl)pyruvate. Prephenate + NAD+ <=> 3-(4-Hydroxyphenyl)pyruvate + CO2 + NADH + H+ (R01728, EC 1.3.1.12). Catalysed by prephenate dehydrogenase: B4U37_12755.
3. 3-(4-Hydroxyphenyl)pyruvate => L-Tyrosine. L-Tyrosine + 2-Oxoglutarate <=> 3-(4-Hydroxyphenyl)pyruvate + L-Glutamate (R00734, EC 2.6.1.1, 2.6.1.9). Catalysed by aspartate aminotransferase: B4U37_12620; histidinol-phosphate aminotransferase: B4U37_11695, B4U37_12760.

[Reaction sequence 19 (genes listed for only part of it)]
1. Pyruvate => (R)-2-Methylmalate. Reaction R07399. No gene is listed for this step.
2. (R)-2-Methylmalate => 2-Methylmaleate. (R)-2-Methylmalate <=> 2-Methylmaleate + H2O (R03896, EC 4.2.1.35). Catalysed by 3-isopropylmalate/(R)-2-methylmalate dehydratase large subunit: B4U37_08665; 3-isopropylmalate/(R)-2-methylmalate dehydratase small subunit: B4U37_08670.
3. 2-Methylmaleate => D-erythro-3-Methylmalate. 2-Methylmaleate + H2O <=> D-erythro-3-Methylmalate (R03898, EC 4.2.1.35). Catalysed by 3-isopropylmalate/(R)-2-methylmalate dehydratase large subunit: B4U37_08665; 3-isopropylmalate/(R)-2-methylmalate dehydratase small subunit: B4U37_08670.
4. D-erythro-3-Methylmalate => 2-Oxobutanoate. 2-Oxobutanoate + CO2 + NADH + H+ <=> D-erythro-3-Methylmalate + NAD+ (R00994, EC 1.1.1.85). Catalysed by 3-isopropylmalate dehydrogenase: B4U37_08660.

[Reaction sequence 20 (genes listed for only part of it)]
1. 3-Phospho-D-glycerate <=> 3-Phosphonooxypyruvate. 3-Phospho-D-glycerate + NAD+ <=> 3-Phosphonooxypyruvate + NADH + H+ (R01513, EC 1.1.1.95). Catalysed by D-3-phosphoglycerate dehydrogenase / 2-oxoglutarate reductase: B4U37_13010.
2. 3-Phosphonooxypyruvate <=> O-Phospho-L-serine. O-Phospho-L-serine + 2-Oxoglutarate <=> 3-Phosphonooxypyruvate + L-Glutamate (R04173, EC 2.6.1.52). Catalysed by phosphoserine aminotransferase: B4U37_06420.
3. O-Phospho-L-serine => L-Serine. Reaction R00582. No gene is listed for this step.

[Further reactions]
* N-Acetyl-L-citrulline => L-Citrulline. N-Acetyl-L-citrulline + H2O <=> Acetate + L-Citrulline (R09107, EC 3.5.1.16). Catalysed by acetylornithine deacetylase: B4U37_11940.
* L-Threonine => 2-Oxobutanoate. L-Threonine <=> 2-Oxobutanoate + Ammonia (R00996, EC 4.3.1.19). Catalysed by threonine dehydratase: B4U37_08625.
* L-Arginine => L-Ornithine + Urea. L-Arginine + H2O <=> L-Ornithine + Urea (R00551, EC 3.5.3.1). Catalysed by arginase: B4U37_00945.
* O-Phospho-L-homoserine => L-Threonine. O-Phospho-L-homoserine + H2O <=> L-Threonine + Orthophosphate (R01466, EC 4.2.3.1). Catalysed by threonine synthase: B4U37_18340.
* L-Arogenate => L-Phenylalanine. L-Arogenate <=> L-Phenylalanine + H2O + CO2 (R00691, EC 4.2.1.51). Catalysed by prephenate dehydratase: B4U37_15920.
* D-Ribose 5-phosphate => 5-Phospho-alpha-D-ribose 1-diphosphate. ATP + D-Ribose 5-phosphate <=> AMP + 5-Phospho-alpha-D-ribose 1-diphosphate (R01049, EC 2.7.6.1). Catalysed by ribose-phosphate pyrophosphokinase: B4U37_00295.
* Pyruvate => Oxaloacetate. ATP + Pyruvate + HCO3- <=> ADP + Orthophosphate + Oxaloacetate (R00344, EC 6.4.1.1). Catalysed by pyruvate carboxylase: B4U37_09210.
* 3-Methyl-2-oxobutanoic acid => alpha-Isopropylmalate. alpha-Isopropylmalate + CoA <=> Acetyl-CoA + 3-Methyl-2-oxobutanoic acid + H2O (R01213, EC 2.3.3.13). Catalysed by 2-isopropylmalate synthase: B4U37_08655.
* alpha-Isopropylmalate => (2R,3S)-3-Isopropylmalate. (2R,3S)-3-Isopropylmalate <=> alpha-Isopropylmalate (R10170, EC 4.2.1.33). Catalysed by 3-isopropylmalate/(R)-2-methylmalate dehydratase large subunit: B4U37_08665; 3-isopropylmalate/(R)-2-methylmalate dehydratase small subunit: B4U37_08670.
* (2R,3S)-3-Isopropylmalate => 4-Methyl-2-oxopentanoate. (2R,3S)-3-Isopropylmalate + NAD+ <=> 4-Methyl-2-oxopentanoate + CO2 + NADH + H+ (R10052, EC 1.1.1.85). Catalysed by 3-isopropylmalate dehydrogenase: B4U37_08660.
* L-Aspartate <=> Oxaloacetate. L-Aspartate + 2-Oxoglutarate <=> Oxaloacetate + L-Glutamate (R00355, EC 2.6.1.1). Catalysed by aspartate aminotransferase: B4U37_12620.
* L-Aspartate => L-Asparagine. ATP + L-Aspartate + L-Glutamine + H2O <=> AMP + Diphosphate + L-Asparagine + L-Glutamate (R00578, EC 6.3.5.4). Catalysed by asparagine synthase (glutamine-hydrolysing): B4U37_06800.
* L-Glutamate => L-Glutamine. ATP + L-Glutamate + Ammonia <=> ADP + Orthophosphate + L-Glutamine (R00253, EC 6.3.1.2). Catalysed by glutamine synthetase: B4U37_10440.
* L-Glutamine => L-Glutamate. 2 L-Glutamate + NADP+ <=> L-Glutamine + 2-Oxoglutarate + NADPH + H+ (R00114, EC 1.4.1.13). Catalysed by glutamate synthase (NADPH) large chain: B4U37_05250.
* L-Threonine <=> Glycine. L-Threonine <=> Glycine + Acetaldehyde (R00751, EC 4.1.2.48). Catalysed by threonine aldolase: B4U37_11380.
* Glycine <=> L-Serine. 5,10-Methylenetetrahydrofolate + Glycine + H2O <=> Tetrahydrofolate + L-Serine (R00945, EC 2.1.2.1). Catalysed by glycine hydroxymethyltransferase: B4U37_20415.
* L-Serine => Pyruvate. L-Serine <=> Pyruvate + Ammonia (R00220, EC 4.3.1.17, 4.3.1.19). Catalysed by L-serine dehydratase: B4U37_09765, B4U37_09770; threonine dehydratase: B4U37_08625.
* (S)-1-Pyrroline-5-carboxylate => L-Proline. L-Proline + NAD+ <=> (S)-1-Pyrroline-5-carboxylate + NADH + H+ (R01248, EC 1.5.1.2). Catalysed by pyrroline-5-carboxylate reductase: B4U37_05635, B4U37_10550, B4U37_13800.
* O-Phospho-L-serine => L-Cysteine. O-Phospho-L-serine + Hydrogen sulfide <=> L-Cysteine + Orthophosphate (R07274, EC 2.5.1.47). Catalysed by cysteine synthase: B4U37_00425, B4U37_17165.
* L-Leucine <=> 4-Methyl-2-oxopentanoate. L-Leucine + 2-Oxoglutarate <=> 4-Methyl-2-oxopentanoate + L-Glutamate (R01090, EC 2.6.1.42). Catalysed by branched-chain amino acid aminotransferase: B4U37_08630.

This pathway is Biosynthesis of amino acids - Sutcliffiella horikoshii.
KEGG pathway bhk01230
Class: Pathway map

[Modules complete in this genome]
* Valine/isoleucine biosynthesis, pyruvate => valine / 2-oxobutanoate => isoleucine (M00019)
* Cysteine biosynthesis, serine => cysteine (M00021)
* Shikimate pathway, phosphoenolpyruvate + erythrose-4P => chorismate (M00022)
* Ornithine biosynthesis, glutamate => ornithine (M00028)
* Formaldehyde assimilation, ribulose monophosphate pathway (M00345)
* Citrate cycle, first carbon oxidation, oxaloacetate => 2-oxoglutarate (M00010)
* Glycolysis, core module involving three-carbon compounds (M00002)
* PRPP biosynthesis, ribose-5P => PRPP (M00005)
* Lysine biosynthesis, acetyl-DAP pathway, aspartate => lysine (M00525)
* Pentose phosphate pathway, non-oxidative phase, fructose-6P => ribose-5P (M00007)
* Proline biosynthesis, glutamate => proline (M00015)
* Methionine biosynthesis, aspartate => homoserine => methionine (M00017)
* Threonine biosynthesis, aspartate => homoserine => threonine (M00018)
* Isoleucine biosynthesis, threonine => 2-oxobutanoate => isoleucine (M00570)
* Leucine biosynthesis, 2-oxoisovalerate => 2-oxoisocaproate (M00432)
* Cysteine biosynthesis, methionine => cysteine (M00609)
* Arginine biosynthesis, ornithine => arginine (M00844)
